Pathway: Alanine, aspartate and glutamate metabolism - Wolbachia endosymbiont of Corcyra cephalonica
KEGG pathway wee00250
Organism: Wolbachia endosymbiont of Corcyra cephalonica (Prokaryotes > Bacteria > Alphaproteobacteria > Wolbachia)
The steps and any description are KEGG's general ones. This genome's genes are matched to them by orthology.
Class: Metabolism > Amino acid metabolism

Reactions:
- L-Glutamate <=> Ammonia + 2-Oxoglutarate. L-Glutamate + NAD+ + H2O <=> 2-Oxoglutarate + Ammonia + NADH + H+ (R00243, EC 1.4.1.2). Catalysed by glutamate dehydrogenase: LOK48_06170.
- L-Glutamate => L-Glutamine. ATP + L-Glutamate + Ammonia <=> ADP + Orthophosphate + L-Glutamine (R00253, EC 6.3.1.2). Catalysed by glutamine synthetase: LOK48_06515.
- L-Glutamine => Ammonia + L-Glutamate. L-Glutamine + H2O <=> L-Glutamate + Ammonia (R00256, EC 3.5.1.2, 6.3.5.5). Catalysed by carbamoyl-phosphate synthase large subunit: carB (LOK48_04870); carbamoyl-phosphate synthase small subunit: carA (LOK48_01750); phosphoribosylformylglycinamidine synthase subunit PurQ / glutaminase: LOK48_05035.
- L-Glutamine => Carbamoyl phosphate. 2 ATP + L-Glutamine + HCO3- + H2O <=> 2 ADP + Orthophosphate + L-Glutamate + Carbamoyl phosphate (R00575, EC 6.3.5.5). Catalysed by carbamoyl-phosphate synthase large subunit: carB; carbamoyl-phosphate synthase small subunit: carA.
- L-Glutamine => D-Glucosamine 6-phosphate. L-Glutamine + D-Fructose 6-phosphate <=> L-Glutamate + D-Glucosamine 6-phosphate (R00768, EC 2.6.1.16). Catalysed by glutamine---fructose-6-phosphate transaminase (isomerizing): glmS (LOK48_01375).
- L-Glutamine => 5-Phosphoribosylamine. 5-Phosphoribosylamine + Diphosphate + L-Glutamate <=> L-Glutamine + 5-Phospho-alpha-D-ribose 1-diphosphate + H2O (R01072, EC 2.4.2.14). Catalysed by amidophosphoribosyltransferase: purF (LOK48_02895).
- (S)-1-Pyrroline-5-carboxylate <=> L-Glutamate. (S)-1-Pyrroline-5-carboxylate + NAD+ + 2 H2O <=> L-Glutamate + NADH + H+ (R00707, EC 1.2.1.88). Catalysed by RHH-type transcriptional regulator, proline utilization regulon repressor / proline dehydrogenase / delta 1-pyrroline-5-carboxylate dehydrogenase: putA (LOK48_05510).
- (S)-1-Pyrroline-5-carboxylate <=> L-Glutamate. (S)-1-Pyrroline-5-carboxylate + NADP+ + 2 H2O <=> L-Glutamate + NADPH + H+ (R00708, EC 1.2.1.88). Catalysed by RHH-type transcriptional regulator, proline utilization regulon repressor / proline dehydrogenase / delta 1-pyrroline-5-carboxylate dehydrogenase: putA.
- L-Aspartate <=> Oxaloacetate. L-Aspartate + 2-Oxoglutarate <=> Oxaloacetate + L-Glutamate (R00355, EC 2.6.1.1). Catalysed by aspartate aminotransferase: LOK48_03465.
- L-Aspartate => N6-(1,2-Dicarboxyethyl)-AMP. GTP + IMP + L-Aspartate <=> GDP + Orthophosphate + N6-(1,2-Dicarboxyethyl)-AMP (R01135, EC 6.3.4.4). Catalysed by adenylosuccinate synthase: LOK48_00445.
- N6-(1,2-Dicarboxyethyl)-AMP => Fumarate. N6-(1,2-Dicarboxyethyl)-AMP <=> Fumarate + AMP (R01083, EC 4.3.2.2). Catalysed by adenylosuccinate lyase: purB (LOK48_04215).
- L-Aspartate => N-Carbamoyl-L-aspartate. Carbamoyl phosphate + L-Aspartate <=> Orthophosphate + N-Carbamoyl-L-aspartate (R01397, EC 2.1.3.2). Catalysed by aspartate carbamoyltransferase catalytic subunit: LOK48_02815.
